One subsystem of Path2Models BMID000000142751, a genome-scale metabolic model of Bacillus subtilis subsp. subtilis str. BSP1: 5 reactions and 11 genes.
The model assigns no subsystems; reactions are grouped by the KEGG pathway of their KEGG reaction, so a group may be only a fragment of its pathway. Arrows are two-way because the pipeline did not curate directions.

1. L-Alanine:NAD+ oxidoreductase (deaminating), EC 1.4.1.1
   H2O + L-alanine zwitterion + NAD(+) <=> H(+) + NADH(2-) + NH4(+) + pyruvate  (intracellular)
   Genes: A7A1_2305
   KEGG R00396

2. L-glutamate:NAD+ oxidoreductase (deaminating), EC 1.4.1.2, 1.4.1.3, 1.4.1.4
   H2O + NAD(+) + L-glutamate <=> H(+) + NADH(2-) + NH4(+) + 2-oxoglutarate  (intracellular)
   Genes: A7A1_0198 or A7A1_2985 or A7A1_2426 or A7A1_2427 or A7A1_2926 or A7A1_3770
   KEGG R00243

3. acetyl-CoA:phosphate acetyltransferase, EC 2.3.1.8
   CoA + acetyl phosphate(2-) <=> acetyl-CoA(4-) + phosphate  (intracellular)
   Genes: A7A1_0185
   KEGG R00230

4. (5-L-glutamyl)-peptide:taurine 5-glutamyltransferase, EC 2.3.2.2
   taurine + (5-L-Glutamyl)-peptide <=> a peptide + 5-Glutamyl-taurine  (intracellular)
   Genes: A7A1_1107 or A7A1_2423
   KEGG R01687

5. ATP:acetate phosphotransferase, EC 2.7.2.1, 2.7.2.15
   acetyl phosphate(2-) + ADP <=> acetate + ATP  (intracellular)
   Genes: A7A1_0733
   KEGG R00315

Genes: A7A1_2305, A7A1_0198, A7A1_2985, A7A1_2426, A7A1_2427, A7A1_2926, A7A1_3770, A7A1_0185, A7A1_1107, A7A1_2423, A7A1_0733

Subsystem: Taurine and hypotaurine metabolism